Alginate biosynthesis in an organism or community that the file does not name
Subsystem of SRR9205940.asm1 (Gibbons-Lab/2021_microbiome_course_data), a genome-scale metabolic model of an organism or community that the file does not name. It holds 4 reactions and 2 genes.
The model file names no subsystems; reactions are grouped by the subsystem or pathway that their identifiers have in BiGG, VMH, KEGG or MetaCyc, so a group may be only a fragment of its pathway.

1. GDP mannose 6 dehydrogenase
   GDP-D-mannose + H2O + 2 NAD+ → GDP D mannuronate + 3 H+ + 2 NADH  (cytosol)
   Genes: k141_50_1

2. Prealginate biosynthesis from KT2440
   5 GDP D mannuronate [cytosol] + H2O [cytosol] → 5 GDP [cytosol] + 5 H+ [periplasm] + Prealginate KT2440 beta 1 4 linked copolymers of beta D mannuronic acid 5 units [periplasm]

3. O Acetylation of Alginate  5 units   acetyl coa dependent
   5 Acetyl-CoA [cytosol] + Prealginate KT2440 beta 1 4 linked copolymers of beta D mannuronic acid 5 units [periplasm] → Alginate 5 units of D mannuronate completelly acetylated [periplasm] + 5 CoA [cytosol]
   Genes: k141_73_83

4. Alginate secretion  AlgE dependent
   Alginate 5 units of D mannuronate completelly acetylated [periplasm] → Alginate 5 units of D mannuronate completelly acetylated [extracellular space]

Genes: k141_73_83, k141_50_1